Model Exported from COBRA Toolbox (hongzhonglu/yeast_GEM_multi_omics_analysis): Transport [c, g]
Organism: Saccharomyces cerevisiae S288C
15 reactions and 3 genes.

- GDP-alpha-D-mannose (s_0743) + GMP (s_0783) -> GDP-alpha-D-mannose (s_0744) + GMP (s_0782) in the cytoplasm. GDP-mannose antiport, encoded by VRG4.
- GDP-alpha-D-mannose (s_0743) <-> GDP-alpha-D-mannose (s_0744) in the cytoplasm. GDP-alpha-D-mannose transport, encoded by VRG4.
- GDP (s_0740) <-> GDP (s_0739) in the cytoplasm. GDP transport, no gene assigned.
- H+ (s_0794) <-> H+ (s_0797) in the cytoplasm. H+ diffusion, no gene assigned.
- H2O (s_0803) <-> H2O (s_0806) in the cytoplasm. water diffusion, no gene assigned.
- ceramide backbone (s_3721) -> ceramide backbone (s_3722) in the cytoplasm. ceramide transport, no gene assigned. pseudo-reaction part of the SLIMEr formalism (PR #112); units in mg/gDWh
- inositol phosphomannosylinositol phosphoceramide backbone (s_0859) -> inositol phosphomannosylinositol phosphoceramide backbone (s_3723) in the cytoplasm. inositol phosphomannosylinositol phosphoceramide transport, no gene assigned. pseudo-reaction part of the SLIMEr formalism (PR #112); units in mg/gDWh
- inositol-P-ceramide backbone (s_0892) -> inositol-P-ceramide backbone (s_3724) in the cytoplasm. inositol-P-ceramide transport, no gene assigned. pseudo-reaction part of the SLIMEr formalism (PR #112); units in mg/gDWh
- mannosylinositol phosphorylceramide backbone (s_1114) -> mannosylinositol phosphorylceramide backbone (s_3725) in the cytoplasm. mannosylinositol phosphorylceramide transport, no gene assigned. pseudo-reaction part of the SLIMEr formalism (PR #112); units in mg/gDWh
- H2O + Ca(2+) + ATP -> H+ + phosphate + Ca(2+) + ADP in the cytoplasm. Calcium-transporting ATPase 2 (EC 3.6.3.8) (Golgi Ca(2+)-ATPase), encoded by PMR1. added after new annotation (PR #142)
- ATP + H2O + Cu2(+) -> ADP + H+ + phosphate + Cu2(+) in the cytoplasm. Copper-transporting ATPase (EC 3.6.3.54) (Cu(2+)-ATPase), encoded by CCC2. added after new annotation (PR #142)
- phosphate (s_1322) <-> phosphate (s_1325) in the cytoplasm. phosphate transport, no gene assigned.
- UDP (s_1538) <-> UDP (s_1539) in the cytoplasm. UDP transport, no gene assigned. added after Gapfilling (PR #185); unknown transporter
- UMP (s_1545) <-> UMP (s_1546) in the cytoplasm. UMP transport, no gene assigned.
- UDP-N-acetyl-alpha-D-glucosamine (s_1544) <-> UDP-N-acetyl-alpha-D-glucosamine (s_4025) in the cytoplasm. UDP-N-acetyl-alpha-D-glucosamine transport, no gene assigned.

Genes: VRG4, PMR1, CCC2